Reactions with no subsystem in Bifidobacterium longum subsp. infantis (strain ATCC 15697 / DSM 20088 / JCM 1222 / NCTC 11817 / S12)
Subsystem of Path2Models BMID000000142641, a genome-scale metabolic model of Bifidobacterium longum subsp. infantis (strain ATCC 15697 / DSM 20088 / JCM 1222 / NCTC 11817 / S12). It holds 17 reactions and 19 genes.

1. succinate:acceptor oxidoreductase, EC 1.3.99.1
   AH2 + fumarate(2-) ⇌ succinate(2-) + an oxidized electron acceptor  (intracellular)
   Genes: BLIJ_1761 or BLIJ_1762

2. O3-acetyl-L-serine:thiosulfate 2-amino-2-carboxyethyltransferase (reducing, L-cysteine-forming), EC 2.5.1.47, 2.5.1.49, 4.2.99.8
   H(+) + thioredoxin + trioxidosulfanidosulfate(1-) + O-acetyl-L-serine zwitterion ⇌ thioredoxin disulfide + acetate + L-cysteine zwitterion + HSO(3)(-)  (intracellular)
   Genes: BLIJ_0771 or BLIJ_1756

3. citrate oxaloacetate-lyase (forming acetate from the pro-S carboxymethyl group of citrate), EC 4.1.3.6
   citrate ⇌ acetate + oxaloacetate  (intracellular)
   Genes: BLIJ_0599

4. Cystathionine L-homocysteine-lyase (deaminating), EC 4.4.1.8
   H2O + cystathionine ⇌ homocysteine zwitterion + NH4(+) + pyruvate  (intracellular)
   Genes: BLIJ_0657 or BLIJ_0761 or BLIJ_2395

5. 2-Acetolactate pyruvate-lyase (carboxylating), EC 2.2.1.6
   pyruvate + 2-Hydroxyethyl-ThPP ⇌ H(+) + 2-acetyllactate + Thiamine diphosphate  (intracellular)
   Genes: BLIJ_0405 or BLIJ_0406

6. pyruvate:NAD+ 2-oxidoreductase (CoA-acetylating), EC 1.2.1.-, 1.2.1.51, 1.2.4.1, 1.8.1.4, 2.3.1.12
   CoA + pyruvate + NAD(+) ⇌ NADH(2-) + CO(2) + acetyl-CoA(4-)  (intracellular)
   Genes: BLIJ_1775 or BLIJ_1957

7. Acetyl-CoA:carbon-dioxide ligase (ADP-forming), EC 6.4.1.2
   acetyl-CoA(4-) + Carboxybiotin-carboxyl-carrier protein ⇌ malonyl-CoA(5-) + Holo-[carboxylase]  (intracellular)
   Genes: BLIJ_2359

8. biotin-carboxyl-carrier-protein:carbon-dioxide ligase (ADP-forming), EC 6.3.4.14
   ATP + bicarbonate + Holo-[carboxylase] ⇌ Carboxybiotin-carboxyl-carrier protein + ADP + phosphate  (intracellular)
   Genes: BLIJ_2359

9. 2-Oxoglutarate dehydrogenase complex, EC 1.2.1.52, 1.2.4.2, 1.8.1.4, 2.3.1.61
   CoA + 2-oxoglutarate + NAD(+) ⇌ NADH(2-) + CO(2) + succinyl-CoA(5-)  (intracellular)
   Genes: BLIJ_1957

10. 2-oxoglutarate:[dihydrolipoyllysine-residue succinyltransferase]-lipoyllysine 2-oxidoreductase (decarboxylating, acceptor-succinylating), EC 1.2.4.2
   2 H(+) + 2-oxoglutarate + Enzyme N6-(lipoyl)lysine ⇌ CO(2) + [Dihydrolipoyllysine-residue succinyltransferase] S-succinyldihydrolipoyllysine  (intracellular)
   Genes: BLIJ_1957

11. RXN-13158.c, EC 1.1.1.85
   NAD(+) + (2R,3S)-3-isopropylmalate(2-) ⇌ NADH(2-) + CO(2) + 4-methyl-2-oxopentanoate  (intracellular)
   Genes: BLIJ_2147

12. L-Histidinol:NAD+ oxidoreductase, EC 1.1.1.23
   3 H(+) + 2 NADH(2-) + L-histidine zwitterion ⇌ L-histidinol(1+) + H2O + 2 NAD(+)  (intracellular)
   Genes: BLIJ_0839

13. citrate hydroxymutase, EC 4.2.1.3
   isocitrate(3-) ⇌ citrate  (intracellular)
   Genes: BLIJ_0949

14. 3-isopropylmalate dehydratase, EC 4.2.1.33
   (2S)-2-isopropylmalate(2-) ⇌ (2R,3S)-3-isopropylmalate(2-)  (intracellular)
   Genes: BLIJ_2400 or BLIJ_2399

15. BIOMASS_REACTION
   glycine + L-tyrosine zwitterion + L-aspartate(1-) + L-lysinium(1+) + L-threonine zwitterion + L-isoleucine zwitterion + L-leucine zwitterion + L-valine zwitterion + L-argininium(1+) + L-asparagine zwitterion + glutamate(1-) + L-glutamine zwitterion + L-proline + L-histidine zwitterion + L-alanine zwitterion + L-serine + L-cysteine zwitterion + L-methionine zwitterion + L-phenylalanine + L-tryptophan zwitterion + AMP + GMP(3-) + CMP + UMP(2-) + dAMP + dGMP(2-) + dCMP(2-) + dTMP + glycogen + ATP → ADP + phosphate + biomass  (biomass)

16. R07465
   2-iminoacetate + C15815 + L-tyrosine zwitterion ⇌ 4-methyl-5-(2-phosphonatooxyethyl)thiazole(2-)  (intracellular)
   Genes: BLIJ_1938

17. R07464
   4-methyl-5-(2-phosphonatooxyethyl)thiazole(2-) ⇌ C15815 + 1-deoxy-D-xylulose 5-phosphate(2-) + L-tyrosine zwitterion  (intracellular)
   Genes: BLIJ_1938

Genes: BLIJ_1761, BLIJ_1762, BLIJ_2359, BLIJ_0771, BLIJ_1756, BLIJ_0405, BLIJ_0406, BLIJ_1938, BLIJ_0657, BLIJ_0761, BLIJ_2395, BLIJ_0949, BLIJ_1775, BLIJ_1957, BLIJ_0599, BLIJ_2147, BLIJ_2400, BLIJ_2399, BLIJ_0839